metaCycRxns (SysBioChalmers/RAVEN): bisphenol A degradation
Organism: an organism or community that the file does not name
5 reactions.

1. RXN-17421
   Bisphenol A + NADPH + O2 + H+ -> 1,2-Bis(4-hydroxyphenyl)-2-propanol + NADP + H2O

2. rxn04694 (RXN-17422)
   1,2-Bis(4-hydroxyphenyl)-2-propanol -> 4,4'-Dihydroxy-alpha-methylstilbene + H2O
   Evidence: PMID 26390302

3. RXN-17423
   4,4'-Dihydroxy-alpha-methylstilbene + O2 + H2O -> 4-Hydroxybenzoate + 4-(1-hydroxyethyl)phenol + H+

4. 4-hydroxybenzoate,NADH:oxygen oxidoreductase (3-hydroxylating) (4-HYDROXYBENZOATE-3-MONOOXYGENASE-RXN), EC 1.14.13.2
   4-Hydroxybenzoate + NADPH + O2 + H+ -> Protocatechuate + NADP + H2O

5. RXN-9832
   4-(1-hydroxyethyl)phenol + NAD -> 4'-Hydroxyacetophenone + NADH + H+